Biosynthesis of unsaturated fatty acids in Pseudomonas aeruginosa B136-33
Subsystem of Path2Models BMID000000142594, a genome-scale metabolic model of Pseudomonas aeruginosa B136-33. It holds 10 reactions and 21 genes.
The model assigns no subsystems; reactions are grouped by the KEGG pathway of their KEGG reaction, so a group may be only a fragment of its pathway. Arrows are two-way because the pipeline did not curate directions.

1. R07765 (MNXR1839_i), EC 1.3.1.93
   H(+) + NADH(2-) + (2E)-Octadecenoyl-[acp] ⇌ Octadecanoyl-[acyl-carrier protein] + NAD(+)  (intracellular)
   Genes: G655_16125
   KEGG R07765

2. R07764 (MNXR148_i), EC 4.2.1.134
   H2O + (2E)-Octadecenoyl-[acp] ⇌ 3-Hydroxyoctadecanoyl-[acp]  (intracellular)
   Genes: G655_06570
   KEGG R07764

3. R07763 (MNXR192_i), EC 1.1.1.100
   H(+) + 3-Oxostearoyl-[acp] + NADPH ⇌ 3-Hydroxyoctadecanoyl-[acp] + NADP(+)  (intracellular)
   Genes: G655_00920 or G655_04235 or G655_09955 or G655_16020 or G655_17865 or G655_22575 or G655_25215 or G655_29035
   KEGG R07763

4. R07759 (MNXR60504_i), EC 1.1.1.-, 1.1.1.211, 1.1.1.330
   H(+) + 3-oxooctadecanoyl-CoA(4-) + NADPH ⇌ 3-hydroxyoctadecanoyl-CoA(4-) + NADP(+)  (intracellular)
   Genes: G655_00920 or G655_04235 or G655_09955 or G655_16020 or G655_17865 or G655_22575 or G655_25215 or G655_29035
   KEGG R07759

5. R07762 (MNXR36453_i), EC 2.3.1.179, 2.3.1.199, 2.3.1.41
   CO(2) + 3-Oxostearoyl-[acp] + holo-[acyl-carrier protein] ⇌ carboxyacetyl-[acyl-carrier protein] + palmitoyl-[acyl-carrier protein]  (intracellular)
   Genes: G655_09965 or G655_18315 or G655_00505 or G655_17165
   KEGG R07762

6. R07951 (MNXR44311_i), EC 4.2.1.-
   H2O + (2E,6Z,9Z,12Z,15Z,18Z)-Tetracosahexa-2,6,9,12,15,18-enoyl-CoA ⇌ (6Z,9Z,12Z,15Z,18Z)-3-Hydroxytetracosapenta-6,9,12,15,18-enoyl-CoA  (intracellular)
   Genes: G655_09715 or G655_16485
   KEGG R07951

7. Palmitoyl-CoA hydrolase (MNXR1988_i), EC 3.1.2.2, 3.1.2.22
   H2O + palmitoyl-CoA ⇌ H(+) + palmitate + CoA  (intracellular)
   Genes: G655_28255 or G655_04970 or G655_10525 or G655_08275 or G655_08280
   KEGG R01274

8. Stearoyl-CoA hydrolase (MNXR1990_i), EC 3.1.2.2, 3.1.2.20
   H2O + stearoyl-CoA(4-) ⇌ H(+) + CoA + stearate  (intracellular)
   Genes: G655_04970 or G655_10525
   KEGG R08174

9. Oleoyl-CoA hydrolase (MNXR1991_i), EC 3.1.2.-, 3.1.2.2, 3.1.2.20
   H2O + oleoyl-CoA(4-) ⇌ H(+) + CoA + oleate  (intracellular)
   Genes: G655_04970 or G655_10525
   KEGG R08176

10. R07935 (MNXR44302_i), EC 4.2.1.-, 4.2.1.74
   H2O + (2E,6Z,9Z,12Z,15Z,18Z,21Z)-Tetracosahepta-2,6,9,12,15,18,21-enoyl- CoA ⇌ (6Z,9Z,12Z,15Z,18Z,21Z)-3-Hydroxytetracosahexa-6,9,12,15,18,21- enoyl-CoA  (intracellular)
   Genes: G655_09715 or G655_16485
   KEGG R07935